# Galactose metabolism - Corynebacterium diphtheriae NCTC 13129
KEGG pathway cdi00052
Organism: Corynebacterium diphtheriae NCTC 13129 (Prokaryotes > Bacteria > Actinomycetota > Corynebacterium)
The steps and any description are KEGG's general ones. This genome's genes are matched to them by orthology.
Class: Metabolism > Carbohydrate metabolism

## Galactose degradation, Leloir pathway, galactose => alpha-D-glucose-1P (module M00632, complete in this genome)
1) D-Galactose <=> alpha-D-Galactose (R10619, EC 5.1.3.3). Catalysed by aldose 1-epimerase: DIP1011.
2) alpha-D-Galactose => alpha-D-Galactose 1-phosphate. ATP + alpha-D-Galactose <=> ADP + alpha-D-Galactose 1-phosphate (R01092, EC 2.7.1.6). Catalysed by galactokinase: DIP1674, galK (DIP1015).
3) alpha-D-Galactose 1-phosphate + UDP-glucose <=> UDP-alpha-D-galactose + D-Glucose 1-phosphate. UDP-glucose + alpha-D-Galactose 1-phosphate <=> D-Glucose 1-phosphate + UDP-alpha-D-galactose (R00955, EC 2.7.7.12). Catalysed by UDPglucose--hexose-1-phosphate uridylyltransferase: galT (DIP1014).
4) UDP-alpha-D-galactose <=> UDP-glucose. UDP-glucose <=> UDP-alpha-D-galactose (R00291, EC 5.1.3.2). Catalysed by UDP-glucose 4-epimerase: galE (DIP1415).

## Further reactions
  UDP-alpha-D-galactose <=> UDP-alpha-D-galactofuranose (R00505, EC 5.4.99.9). Catalysed by UDP-galactopyranose mutase: glf (DIP2203).
  D-Tagatose 6-phosphate <=> D-Tagatose 1,6-bisphosphate. D-Tagatose 6-phosphate + ATP <=> D-Tagatose 1,6-bisphosphate + ADP (R03236, EC 2.7.1.11). Catalysed by ATP-dependent phosphofructokinase / diphosphate-dependent phosphofructokinase: pfkA (DIP1088).
  alpha-D-Glucose <=> alpha-D-Glucose 6-phosphate. ATP + alpha-D-Glucose <=> ADP + alpha-D-Glucose 6-phosphate (R01786, EC 2.7.1.2). Catalysed by glucokinase: DIP0518, glk (DIP1619).
  Sucrose => D-Glucose + D-Fructose. Sucrose + H2O <=> D-Fructose + D-Glucose (R00801, EC 3.2.1.20, 3.2.1.26). Catalysed by alpha-glucosidase: DIP0532; beta-fructofuranosidase: DIP0989.
  Raffinose => Melibiose. Raffinose + H2O <=> Melibiose + D-Fructose (R02410, EC 3.2.1.26). Catalysed by beta-fructofuranosidase: DIP0989.
  Stachyose => D-Gal alpha 1->6D-Gal alpha 1->6D-Glucose. Stachyose + H2O <=> D-Gal alpha 1->6D-Gal alpha 1->6D-Glucose + D-Fructose (R03635, EC 3.2.1.26). Catalysed by beta-fructofuranosidase: DIP0989.
  D-Glucose 1-phosphate <=> UDP-glucose. UTP + D-Glucose 1-phosphate <=> Diphosphate + UDP-glucose (R00289, EC 2.7.7.9). Catalysed by UTP--glucose-1-phosphate uridylyltransferase: DIP0862.
  D-Glucose 1-phosphate <=> alpha-D-Glucose 6-phosphate (R00959, EC 5.4.2.2). Catalysed by phosphoglucomutase: pgm (DIP1882).

## Modules complete in this genome
  Galactose degradation, Leloir pathway, galactose => alpha-D-glucose-1P (M00632)
  UDP-Gal biosynthesis, Gal => UDP-Gal (M00554)
  UDP-Galf biosynthesis, UDP-Glc => UDP-Galf (M01004)
